A KEGG organism pathway
Organism: Bdellovibrio sp. NC01 (Prokaryotes > Bacteria > Bdellovibrionota > Bdellovibrio)
The steps and any description are KEGG's general ones. This genome's genes are matched to them by orthology.

## Genes
DOE51_09640: MBOAT family protein [K19294]
pgaC (DOE51_09005): poly-beta-1,6 N-acetyl-D-glucosamine synthase [K11936; EC 2.4.1.-]
cysE (DOE51_15600): serine O-acetyltransferase [K00640; EC 2.3.1.30]

The pathway described above: Exopolysaccharide biosynthesis - Bdellovibrio sp. NC01
KEGG pathway bdc00543
Class: Metabolism > Glycan biosynthesis and metabolism

Extracellular polysaccharides or exopolysaccharides (EPS) are diverse macromolecules synthesized by microorganisms and secreted into the surrounding environment. Major parts of biofilms for bacterial communities are formed by exopolysaccharides, such as colonic acid, alginate, Psl polysaccharide, poly-N-acetyl-glucosamine and vibrio polysaccharide. Other examples of EPSs include amylovoran and stewartan in plant-pathogenic bacteria, as well as industrially used xanthan.
